Enterobacter-Hormaechei (paromita98/RECONSTRUCTION-OF-GENOME-SCALE-METABOLIC-MODEL): chitin degradation to ethanol
Organism: Enterobacter hormaechei
6 reactions and 5 genes.

1. oxaloacetate carboxy-lyase (pyruvate-forming), EC 1.1.1.38
   H+ + Oxaloacetate -> CO2 + Pyruvate  (cytosol)
   Genes: NZ_CP035385_1_2419401_2421095 or NZ_CP035385_1_2836616_2835981 or NZ_CP035385_1_3387697_3386489
   KEGG R00217; MetaNetX MNXR102097

2. Acetate:CoA ligase (AMP-forming), EC 6.2.1.1
   ATP + CoA + Acetate -> PPi + H+ + AMP + Acetyl-CoA  (cytosol)
   Genes: NZ_CP035385_1_349551_347596
   KEGG R00235; MetaNetX MNXR95413

3. acetyl-CoA:glyoxylate C-acetyltransferase (thioester-hydrolysing, carboxymethyl-forming), EC 2.3.3.9, 4.1.3.2
   H2O + Glyoxalate + Acetyl-CoA -> H+ + CoA + L-Malate  (cytosol)
   Genes: NZ_CP035385_1_281487_283085
   KEGG R00472; MetaNetX MNXR101347

4. (S)-malate:NAD+ oxidoreductase (decarboxylating), EC 1.1.1.38
   NAD + L-Malate -> CO2 + Pyruvate + NADH  (cytosol)
   Genes: NZ_CP035385_1_2419401_2421095
   KEGG R00214; MetaNetX MNXR101446

5. ATP:acetate adenylyltransferase, EC 6.2.1.1
   ATP + Acetate -> PPi + Acetyl adenylate  (cytosol)
   Genes: NZ_CP035385_1_349551_347596
   KEGG R00316; MetaNetX MNXR105307

6. acetyl adenylate:CoA acetyltransferase, EC 6.2.1.1
   CoA + Acetyl adenylate -> H+ + AMP + Acetyl-CoA  (cytosol)
   Genes: NZ_CP035385_1_349551_347596
   KEGG R00236; MetaNetX MNXR105304

Genes: NZ_CP035385_1_2419401_2421095, NZ_CP035385_1_2836616_2835981, NZ_CP035385_1_3387697_3386489, NZ_CP035385_1_349551_347596, NZ_CP035385_1_281487_283085